One subsystem of . (ModelSEED/MicrobiomeNotebooks), a genome-scale metabolic model of [Clostridium] hylemonae DSM 15053: 4 reactions.
The model file names no subsystems; reactions are grouped by the subsystem or pathway that their identifiers have in BiGG, VMH, KEGG or MetaCyc, so a group may be only a fragment of its pathway.

- (2S)-2,3-bis{[(3R,7R,11R)-3,7,11,15-tetramethylhexadecyl]oxy}propyl phosphate + CTP -> 5'-O-[({[(2S)-2,3-bis{[(3R,7R,11R)-3,7,11,15-tetramethylhexadecyl]oxy}propoxy]phosphinato}oxy)phosphinato]cytidine + PPi in the cytosol. rxn44084_c0 (EC 2.7.7.67), no gene assigned.
- L-Serine + 5'-O-[({[(2S)-2,3-bis{[(3R,7R,11R)-3,7,11,15-tetramethylhexadecyl]oxy}propoxy]phosphinato}oxy)phosphinato]cytidine -> CMP + H+ + (2S,8S,13R,17R,21R)-2-azaniumyl-13,17,21,25-tetramethyl-5-oxido-8-{[(3R,7R,11R)-3,7,11,15-tetramethylhexadecyl]oxy}-4,6,10-trioxa-5-phosphahexacosan-1-oate 5-oxide in the cytosol. rxn41413_c0 (EC 2.7.8.38), no gene assigned.
- H+ + (2S,8S,13R,17R,21R)-2-azaniumyl-13,17,21,25-tetramethyl-5-oxido-8-{[(3R,7R,11R)-3,7,11,15-tetramethylhexadecyl]oxy}-4,6,10-trioxa-5-phosphahexacosan-1-oate 5-oxide -> CO2 + 2,3-O-phytanyl-sn-glycero-1-phosphoethanolamine in the cytosol. rxn45998_c0, no gene assigned.
- H+ + (2S,8S,12E,16E,20E)-2-azaniumyl-13,17,21,25-tetramethyl-5-oxido-8-{[(2E,6E,10E)-3,7,11,15-tetramethylhexadeca-2,6,10,14-tetraen-1-yl]oxy}-4,6,10-trioxa-5-phosphahexacosa-12,16,20,24-tetraen-1-oate 5-oxide -> CO2 + 2,3-bis-O-geranylgeranyl-sn-glycero-1-phosphoethanolamine in the cytosol. archaetidylserine decarboxylase, no gene assigned.

Subsystem: archaetidylserine and archaetidylethanolamine biosynthesis